# Cyanoamino acid metabolism - Brucella suis ATCC 23445
KEGG pathway bmt00460
Organism: Brucella suis ATCC 23445 (Prokaryotes > Bacteria > Alphaproteobacteria > Brucella)
Projected from a reference pathway through KEGG orthologs, so not all of it need apply to this organism.
Class: Metabolism > Metabolism of other amino acids

Reactions:
- L-Asparagine => L-Aspartate. L-Asparagine + H2O <=> L-Aspartate + Ammonia (R00485, EC 3.5.1.1). Catalysed by L-asparaginase: ansA (BSUIS_A1800), ansA (BSUIS_A1802).
- Glycine <=> L-Serine. 5,10-Methylenetetrahydrofolate + Glycine + H2O <=> Tetrahydrofolate + L-Serine (R00945, EC 2.1.2.1). Catalysed by glycine hydroxymethyltransferase: glyA (BSUIS_A0799).
